Transport, extracellular in Enterococcus faecium UC7251 (part 2 of 2)
Subsystem of AGORA2 Enterococcus faecium UC7251, a genome-scale metabolic model of Enterococcus faecium UC7251, version 2.01. It holds 159 reactions and 186 genes.

78. Glycyl-L-proline transport via ABC system (GLYPROabc)
   ATP [cytosol] + Glycylproline [extracellular space] + H2O [cytosol] => ADP [cytosol] + Glycylproline [cytosol] + H+ [cytosol] + phosphate [cytosol]
   Genes: (L234_RS03430 or L234_RS04155) or (L234_RS03420 or L234_RS04165) or (L234_RS03435 or L234_RS04160) or (L234_RS04180 or L234_RS03415)

79. Glycyl-L-tyrosine transport via ABC system (GLYTYRabc)
   ATP [cytosol] + Glycyl-L-tyrosine [extracellular space] + H2O [cytosol] => ADP [cytosol] + Glycyl-L-tyrosine [cytosol] + H+ [cytosol] + phosphate [cytosol]
   Genes: (L234_RS03430 or L234_RS04155) or (L234_RS03420 or L234_RS04165) or (L234_RS03435 or L234_RS04160) or (L234_RS04180 or L234_RS03415)

80. Glycine Reversible Transport via Proton Symport (GLYt2r)
   Glycine [extracellular space] + H+ [extracellular space] <=> Glycine [cytosol] + H+ [cytosol]
   Genes: 1328870.3.1179_7.peg or 1328870.3.1578_7.peg or 1328870.3.2062_7.peg

81. H2O Transport via Diffusion (H2Ot)
   H2O [extracellular space] <=> H2O [cytosol]

82. Heme transport via ABC system (HEMEti), EC 3.6.3.41
   ATP [cytosol] + H2O [cytosol] + Protoheme [extracellular space] => ADP [cytosol] + H+ [cytosol] + Protoheme [cytosol] + phosphate [cytosol]

83. Mercury (Hg+2) ABC transporter (HG2abc)
   ATP [cytosol] + H2O [cytosol] + Hg2+ [cytosol] => ADP [cytosol] + H+ [cytosol] + Hg2+ [extracellular space] + phosphate [cytosol]
   Genes: L234_RS06365 or L234_RS06855 or L234_RS06415 or L234_RS12215 or L234_RS06880 or L234_RS01235 or L234_RS05305 or L234_RS06885

84. Transport of L-Histidine by Y+ Transporter (HISCAT1)
   L-histidine [cytosol] <=> L-histidine [extracellular space]
   Genes: 1328870.3.2340_16.peg

85. Hydroxymethylpyrimidine transport via ABC (HMPyrABC)
   4-Amino-5-hydroxymethyl-2-methylpyrimidine [extracellular space] + ATP [cytosol] + H2O [cytosol] => 4-Amino-5-hydroxymethyl-2-methylpyrimidine [cytosol] + ADP [cytosol] + H+ [cytosol] + phosphate [cytosol]
   Genes: 1328870.3.12.peg

86. Hypoxanthine Transport (HYXNt)
   Hypoxanthine [extracellular space] <=> Hypoxanthine [cytosol]
   Genes: L234_RS07030 or L234_RS12180

87. L-isoleucine reversible transport via proton symport (ILEt2r)
   H+ [extracellular space] + L-isoleucine [extracellular space] <=> H+ [cytosol] + L-isoleucine [cytosol]
   Genes: L234_RS07615 or L234_RS12945

88. Transport of L-Isoleucine  via Sodium Symport (ILEt4)
   L-isoleucine [extracellular space] + Sodium [extracellular space] => L-isoleucine [cytosol] + Sodium [cytosol]
   Genes: 1328870.3.1576_27.peg

89. Lactulose transport via proton symport (LACTLt)
   H+ [extracellular space] + Lactulose [extracellular space] <=> H+ [cytosol] + Lactulose [cytosol]

90. Lactose transport via PEP:Pyr PTS (LACpts), EC 2.8.3.1
   Lactose [extracellular space] + Phosphoenolpyruvate [cytosol] => Lactose 6-phosphate [cytosol] + Pyruvate [cytosol]
   Genes: L234_RS03060 or L234_RS03055 or L234_RS03060

91. L-leucine reversible transport via proton symport (LEUt2r)
   H+ [extracellular space] + L-leucine [extracellular space] <=> H+ [cytosol] + L-leucine [cytosol]
   Genes: L234_RS07615 or L234_RS12945

92. Transport of L-Leucine via Sodium Symport (LEUt4)
   L-leucine [extracellular space] + Sodium [extracellular space] => L-leucine [cytosol] + Sodium [cytosol]
   Genes: 1328870.3.1576_27.peg

93. L-lysine reversible transport via proton symport (LYSt2r)
   H+ [extracellular space] + L-lysine [extracellular space] <=> H+ [cytosol] + L-lysine [cytosol]
   Genes: 1328870.3.1579_28.peg

94. L-Lactate Reversible Transport via Proton Symport (L_LACt2r)
   H+ [extracellular space] + L-lactate [extracellular space] <=> H+ [cytosol] + L-lactate [cytosol]

95. maltohexaose transport via ABC system (MALTHXabc)
   ATP [cytosol] + H2O [cytosol] + Maltohexaose [extracellular space] => ADP [cytosol] + H+ [cytosol] + Maltohexaose [cytosol] + phosphate [cytosol]
   Genes: L234_RS00205 or (L234_RS07205 or L234_RS00200) or L234_RS00210

96. Maltotriose transport via ABC system (MALTTRabc), EC 3.6.3
   ATP [cytosol] + H2O [cytosol] + maltotriose [extracellular space] => ADP [cytosol] + H+ [cytosol] + maltotriose [cytosol] + phosphate [cytosol]
   Genes: L234_RS00210 and unknown gene and L234_RS00205 and (L234_RS00200 or L234_RS07205)

97. maltose transport via ABC system (MALTabc), EC 3.6.3.19
   ATP [cytosol] + H2O [cytosol] + Maltose [extracellular space] => ADP [cytosol] + H+ [cytosol] + Maltose [cytosol] + phosphate [cytosol]
   Genes: (L234_RS13150 and L234_RS13160 and L234_RS13155) or L234_RS04105 or (L234_RS00205 and (L234_RS00200 or L234_RS07205) and L234_RS00210)

98. maltose transport via PEP:Pyr PTS (MALTpts)
   Maltose [extracellular space] + Phosphoenolpyruvate [cytosol] => Maltose 6-phosphate [cytosol] + Pyruvate [cytosol]
   Genes: L234_RS05155 and unknown gene and L234_RS05155 and L234_RS12355

99. mannotriose transport via ABC transporter (MANTRabc)
   ATP [cytosol] + H2O [cytosol] + mannotriose (beta-1,4) [extracellular space] => ADP [cytosol] + H+ [cytosol] + mannotriose (beta-1,4) [cytosol] + phosphate [cytosol]

100. mannose transport via ABC transporter (MANabc)
   ATP [cytosol] + H2O [cytosol] + D-Mannose [extracellular space] => ADP [cytosol] + H+ [cytosol] + D-Mannose [cytosol] + phosphate [cytosol]

101. D-mannose transport via PEP:Pyr PTS (MANpts)
   D-Mannose [extracellular space] + Phosphoenolpyruvate [cytosol] => D-Mannose 6-phosphate [cytosol] + Pyruvate [cytosol]
   Genes: (L234_RS04055 or L234_RS02020) or (L234_RS12355 and (L234_RS04060 or L234_RS02015) and (L234_RS04070 or L234_RS02010) and unknown gene and (L234_RS04065 or L234_RS02005 or L234_RS02010))

102. L-methionyl-L-alanine transport via ABC system (METALAabc)
   ATP [cytosol] + H2O [cytosol] + L-methionyl-L-alanine [extracellular space] => ADP [cytosol] + H+ [cytosol] + L-methionyl-L-alanine [cytosol] + phosphate [cytosol]
   Genes: (L234_RS03430 or L234_RS04155) or (L234_RS04165 or L234_RS03420) or (L234_RS03435 or L234_RS04160) or (L234_RS04180 or L234_RS03415)

103. D-methionine transport via ABC system (METDabc)
   ATP [cytosol] + H2O [cytosol] + D-Methionine [extracellular space] => ADP [cytosol] + H+ [cytosol] + D-Methionine [cytosol] + phosphate [cytosol]
   Genes: unknown gene and (L234_RS06080 or L234_RS10135) and (WP_002334098.1 or L234_RS10140 or WP_002318916.1 or L234_RS06085)

104. L-methionine S-oxide transport via ABC system (METSOX1abc)
   ATP [cytosol] + H2O [cytosol] + L-Methionine Sulfoxide [extracellular space] => ADP [cytosol] + H+ [cytosol] + L-Methionine Sulfoxide [cytosol] + phosphate [cytosol]
   Genes: (WP_002318916.1 or L234_RS06085 or WP_002334098.1 or L234_RS10140) and (L234_RS10135 or L234_RS06080) and unknown gene

105. L-methionine R-oxide transport via ABC system (METSOX2abc)
   ATP [cytosol] + H2O [cytosol] + L-methionine-R-sulfoxide [extracellular space] => ADP [cytosol] + H+ [cytosol] + L-methionine-R-sulfoxide [cytosol] + phosphate [cytosol]
   Genes: (L234_RS10135 or L234_RS06080) and unknown gene and (WP_002334098.1 or L234_RS10140 or WP_002318916.1 or L234_RS06085)

106. L-methionine transport via ABC system (METabc)
   ATP [cytosol] + H2O [cytosol] + L-methionine [extracellular space] => ADP [cytosol] + H+ [cytosol] + L-methionine [cytosol] + phosphate [cytosol]
   Genes: 1328870.3.1264_23.peg or 1328870.3.1265_24.peg or 1328870.3.1266_25.peg or 1328870.3.1823_23.peg or 1328870.3.2055_23.peg or 1328870.3.2056_24.peg or 1328870.3.2057_25.peg

107. Menaquinone Secretion/ Uptake (Menaquinone 8) (MK8t)
   Menaquinone 8 [cytosol] <=> Menaquinone 8 [extracellular space]

108. mannitol transport via PEP:Pyr PTS (MNLpts)
   D-Mannitol [extracellular space] + Phosphoenolpyruvate [cytosol] => D-Mannitol 1-phosphate [cytosol] + Pyruvate [cytosol]
   Genes: unknown gene and (L234_RS05770 or L234_RS07335 or L234_RS07355) and (L234_RS07325 or L234_RS07350) and (L234_RS07325 or L234_RS07350) and L234_RS12355

109. manganese transport via ABC system (MNabc), EC 3.6.3.35
   ATP [cytosol] + H2O [cytosol] + Mn2+ [extracellular space] => ADP [cytosol] + H+ [cytosol] + Mn2+ [cytosol] + phosphate [cytosol]
   Genes: unknown gene and L234_RS11645 and L234_RS11650 and L234_RS11655

110. manganese transport in via proton symport (MNt2)
   H+ [extracellular space] + Mn2+ [extracellular space] => H+ [cytosol] + Mn2+ [cytosol]
   Genes: L234_RS12865

111. Menaquinone 7 secretion (MQN7te)
   Menaquinone 7 [cytosol] => Menaquinone 7 [extracellular space]

112. Nicotinic acid transport in via ABC transporter (NACabc)
   ATP [cytosol] + H2O [cytosol] + Nicotinate [extracellular space] => ADP [cytosol] + H+ [cytosol] + Nicotinate [cytosol] + phosphate [cytosol]
   Genes: 1328870.3.842.peg

113. Sodium Proton Antiporter (H:Na Is 1:1) (NAt3_1)
   H+ [extracellular space] + Sodium [cytosol] <=> H+ [cytosol] + Sodium [extracellular space]
   Genes: (L234_RS10765 or L234_RS10520) or ((nhaC [WP_002296182.1] or WP_002328751.1) and (L234_RS10520 or L234_RS10765))

114. Transport of Ammonium ion (NH4tb), EC 3.2.1.18
   Ammonium [extracellular space] <=> Ammonium [cytosol]

115. O2 transport in via diffusion (O2t5i)
   O2 [extracellular space] => O2 [cytosol]

116. Lead (Pb+2) ABC transporter (PBt)
   ATP [cytosol] + H2O [cytosol] + Lead [cytosol] => ADP [cytosol] + H+ [cytosol] + Lead [extracellular space] + phosphate [cytosol]
   Genes: L234_RS05305 or L234_RS06885 or L234_RS06365 or L234_RS06855 or L234_RS01235 or L234_RS06880 or L234_RS06415 or L234_RS12215

117. phosphate transport via ABC system (PIabc), EC 3.6.3.27
   ATP [cytosol] + H2O [cytosol] + phosphate [extracellular space] => ADP [cytosol] + H+ [cytosol] + 2 phosphate [cytosol]
   Genes: (L234_RS12770 or L234_RS12765) and (L234_RS01495 or L234_RS12750) and L234_RS12760 and L234_RS12755

118. Pantothenate transport via ECF transporter (PNTOabc)
   ATP [cytosol] + H2O [cytosol] + (R)-Pantothenate [extracellular space] => ADP [cytosol] + H+ [cytosol] + phosphate [cytosol] + (R)-Pantothenate [cytosol]
   Genes: 1328870.3.2266.peg or 1328870.3.658.peg

119. L-proline transport via ABC system (PROabc)
   ATP [cytosol] + H2O [cytosol] + L-proline [extracellular space] => ADP [cytosol] + H+ [cytosol] + phosphate [cytosol] + L-proline [cytosol]
   Genes: L234_RS10725 or L234_RS10720

120. Putrescine-ABC transport (PTRCabc), EC 3.6.3.31
   ATP [cytosol] + H2O [cytosol] + Putrescine [extracellular space] => ADP [cytosol] + H+ [cytosol] + phosphate [cytosol] + Putrescine [cytosol]
   Genes: unknown gene and L234_RS11155 and L234_RS11160 and L234_RS11150 and unknown gene and L234_RS11145 and unknown gene

121. Ubiquinone-8 uptake via ABC transporter (Q8abc)
   ATP [cytosol] + H2O [cytosol] + Ubiquinone-8 [extracellular space] => ADP [cytosol] + H+ [cytosol] + phosphate [cytosol] + Ubiquinone-8 [cytosol]

122. riboflavin transport in via proton symport reversible (RIBFLVt2r)
   H+ [extracellular space] + Riboflavin [extracellular space] <=> H+ [cytosol] + Riboflavin [cytosol]
   Genes: L234_RS10420

123. Riboflavin Transport (ATP Dependent) (RIBFLVt3)
   ATP [cytosol] + H2O [cytosol] + Riboflavin [extracellular space] => ADP [cytosol] + H+ [cytosol] + phosphate [cytosol] + Riboflavin [cytosol]
   Genes: 1328870.3.2116.peg

124. salicin transport via PEP:Pyr PTS (SALCpts)
   Phosphoenolpyruvate [cytosol] + Salicin [extracellular space] => Pyruvate [cytosol] + Salicin 6-phosphate [cytosol]
   Genes: (L234_RS06155 or L234_RS10040 or L234_RS12890) and unknown gene and (L234_RS12890 or L234_RS10040 or L234_RS06155) and (L234_RS12890 or L234_RS10040 or L234_RS06155) and L234_RS12355

125. D sorbitol transport via PEPPyr PTS (SBTpts)
   Phosphoenolpyruvate [cytosol] + D-glucitol [extracellular space] => Pyruvate [cytosol] + D-Sorbitol 6-phosphate [cytosol]
   Genes: (L234_RS07275 or L234_RS00355) and L234_RS00360 and unknown gene and L234_RS00365 and L234_RS12355

126. L-serine reversible transport via proton symport (SERt2r)
   H+ [extracellular space] + L-serine [extracellular space] <=> H+ [cytosol] + L-serine [cytosol]
   Genes: L234_RS07625 or L234_RS05690

127. Siroheme transport via ABC system (SHEMEabc)
   ATP [cytosol] + H2O [cytosol] + Siroheme [extracellular space] => ADP [cytosol] + H+ [cytosol] + phosphate [cytosol] + Siroheme [cytosol]

128. sulfate transport in via proton symport (SO4t2)
   H+ [extracellular space] + sulfate [extracellular space] <=> H+ [cytosol] + sulfate [cytosol]
   Genes: L234_RS01975

129. spermidine transport via ABC system (SPMDabc), EC 3.6.3.31
   ATP [cytosol] + H2O [cytosol] + Spermidine [extracellular space] => ADP [cytosol] + H+ [cytosol] + phosphate [cytosol] + Spermidine [cytosol]
   Genes: unknown gene and L234_RS11145 and L234_RS11160 and unknown gene and L234_RS11155 and unknown gene and L234_RS11150

130. stachyose transport via ABC system (import) (STYSabc)
   ATP [cytosol] + H2O [cytosol] + Stachyose [extracellular space] => ADP [cytosol] + H+ [cytosol] + phosphate [cytosol] + Stachyose [cytosol]

131. succinate transport via proton symport (SUCCt2r)
   H+ [extracellular space] + Succinate [extracellular space] <=> H+ [cytosol] + Succinate [cytosol]

132. sucrose transport via PEP:Pyr PTS (SUCpts), EC 2.7.1.69
   Phosphoenolpyruvate [cytosol] + Sucrose [extracellular space] => Pyruvate [cytosol] + Sucrose 6-phosphate [cytosol]
   Genes: L234_RS12355 and (L234_RS10200 or L234_RS13195) and (L234_RS10200 or L234_RS13195) and unknown gene

133. thiamine transport via ABC system (THMabc)
   ATP [cytosol] + H2O [cytosol] + Thiamin [extracellular space] => ADP [cytosol] + H+ [cytosol] + phosphate [cytosol] + Thiamin [cytosol]
   Genes: 1328870.3.2181_24.peg or 1328870.3.2182_23.peg or 1328870.3.2183_25.peg

134. L-threonine reversible transport via proton symport (THRt2r)
   H+ [extracellular space] + L-threonine [extracellular space] <=> H+ [cytosol] + L-threonine [cytosol]

135. trehalose transport via PEP:Pyr PTS (TREpts), EC 2.7.1.69
   Phosphoenolpyruvate [cytosol] + Trehalose [extracellular space] => Pyruvate [cytosol] + alpha,alpha-Trehalose 6-phosphate [cytosol]
   Genes: L234_RS12355 and L234_RS07575 and L234_RS07575 and unknown gene

136. L-tryptophan reversible transport via proton symport (TRPt2r)
   H+ [extracellular space] + L-tryptophan [extracellular space] <=> H+ [cytosol] + L-tryptophan [cytosol]

137. Tyramine transport in via proton symport reversible (TYMt2r)
   H+ [extracellular space] + Tyramine [extracellular space] <=> H+ [cytosol] + Tyramine [cytosol]

138. L-tyrosine reversible transport via proton symport (TYRt2r)
   H+ [extracellular space] + L-tyrosine [extracellular space] <=> H+ [cytosol] + L-tyrosine [cytosol]
   Genes: 1328870.3.1071.peg

139. uracil transport in via proton symport (URAt2)
   H+ [extracellular space] + uracil [extracellular space] => H+ [cytosol] + uracil [cytosol]
   Genes: L234_RS03260

140. L-valine reversible transport via proton symport (VALt2r)
   H+ [extracellular space] + L-valine [extracellular space] <=> H+ [cytosol] + L-valine [cytosol]
   Genes: L234_RS07615 or L234_RS12945

141. L-Valine Transport in via Sodium Symport (VALt4)
   Sodium [extracellular space] + L-valine [extracellular space] => Sodium [cytosol] + L-valine [cytosol]
   Genes: 1328870.3.1576_27.peg

142. xanthine transport in via proton symport (XANt2)
   H+ [extracellular space] + Xanthine [extracellular space] => H+ [cytosol] + Xanthine [cytosol]
   Genes: 1328870.3.927.peg

143. D-Xylose Reversible Transport (XYLt)
   aldehydo-D-xylose [extracellular space] <=> aldehydo-D-xylose [cytosol]
   Genes: L234_RS07230

144. Major Facilitator(MFS) TCDB:2.A.1.14.6 (r2137)
   Chloride [extracellular space] <=> Chloride [cytosol]
   Genes: L234_RS06780

145. 7-Aminoclonazepam transport, reversible, hypothetical reaction (t7ACZP)
   7-Aminoclonazepam [extracellular space] <=> 7-Aminoclonazepam [cytosol]

146. 7-Amino Nitrozepam transport, reversible, hypothetical reaction (tANZP)
   7-Amino Nitrozepam [extracellular space] <=> 7-Amino Nitrozepam [cytosol]

147. Chloramphenicol transport, reversible, hypothetical reaction (tCAP)
   Chloramphenicol [extracellular space] <=> Chloramphenicol [cytosol]

148. Clonazepam transport, reversible, hypothetical reaction (tCZP)
   Clonazepam [extracellular space] <=> Clonazepam [cytosol]

149. Transport of 1,4-Dihydroxy-2-naphthoate, hypothetical reaction (tDHNA)
   1,4-Dihydroxy-2-naphthoate [extracellular space] <=> 1,4-Dihydroxy-2-naphthoate [cytosol]

150. Nitrosochloramphenicol transport, reversible, hypothetical reaction (tNCAP)
   Nitrosochloramphenicol [extracellular space] <=> Nitrosochloramphenicol [cytosol]

151. Nitrazepam transport, reversible, hypothetical reaction (tNZP)
   Nitrazepam, Benzalin, Neozepam [extracellular space] <=> Nitrazepam, Benzalin, Neozepam [cytosol]

152. Copper transport via ABC system (Cuabc), EC 3.6.3.4
   ATP [cytosol] + Cu2+ [extracellular space] + H2O [cytosol] => ADP [cytosol] + Cu2+ [cytosol] + H+ [cytosol] + phosphate [cytosol]
   Genes: L234_RS06885 or L234_RS01255 or L234_RS05305 or L234_RS06880 or L234_RS01235 or L234_RS12215 or L234_RS06415 or WP_002296533.1 or L234_RS06855 or WP_002346660.1 or L234_RS06365

153. Copper export via ATPase (Cut1), EC 3.6.3, 3.6.3.4
   ATP [cytosol] + Cu2+ [cytosol] + H2O [cytosol] => ADP [cytosol] + Cu2+ [extracellular space] + H+ [cytosol] + phosphate [cytosol]
   Genes: L234_RS01255 or L234_RS05305 or L234_RS06885 or WP_002296533.1 or WP_002346660.1 or L234_RS06855 or L234_RS06365 or L234_RS06880 or L234_RS01235 or L234_RS12215 or L234_RS06415

154. Folate Transport by ABCa11 (FOLABCCte)
   ATP [cytosol] + Folate [cytosol] + H2O [cytosol] => ADP [cytosol] + Folate [extracellular space] + H+ [cytosol] + phosphate [cytosol]
   Genes: 1328870.3.2149_25.peg or 1328870.3.719_26.peg or 1328870.3.720_27.peg or 1328870.3.721_27.peg or 1328870.3.839_25.peg

155. Folate Transport via Proton Symport (FOLt)
   Folate [extracellular space] + H+ [extracellular space] <=> Folate [cytosol] + H+ [cytosol]

156. magnesium transport via ABC system (MG2abc), EC 3.6.3.2
   ATP [cytosol] + H2O [cytosol] + magnesium [extracellular space] => ADP [cytosol] + H+ [cytosol] + magnesium [cytosol] + phosphate [cytosol]

157. magnesium transport in/out via permease (no H+) (MGt5)
   magnesium [cytosol] <=> magnesium [extracellular space]
   Genes: (WP_002318987.1 or mgtE [WP_002294561.1] or E6A31_RS03450 [WP_002286649.1]) or L234_RS02090

158. D-ribose transport out via ABC system (RIBABCte)
   ATP [cytosol] + H2O [cytosol] + D-ribose [cytosol] => ADP [cytosol] + H+ [cytosol] + phosphate [cytosol] + D-ribose [extracellular space]
   Genes: unknown gene and L234_RS08510 and unknown genes

159. D-ribose transport via ABC system (RIBabc), EC 3.6.3.17
   ATP [cytosol] + H2O [cytosol] + D-ribose [extracellular space] => ADP [cytosol] + H+ [cytosol] + phosphate [cytosol] + D-ribose [cytosol]
   Genes: unknown gene and L234_RS08510 and unknown genes